Mismatch repair - Candidatus Hodgkinia cicadicola TETUND1
KEGG pathway hcc03430
Organism: Candidatus Hodgkinia cicadicola TETUND1 (Prokaryotes > Bacteria > Alphaproteobacteria > Hodgkinia)
Genes are placed on KEGG's reference pathway by orthology. The organism may not use every step.
Only part of this genome's gene assignments is listed here.
Class: Genetic Information Processing > Replication and repair

Genes
dnaE1 (HCTETUND1_040): DNA polymerase III subunit alpha [K02337; EC 2.7.7.7]
